Transport, extracellular in an organism or community that the file does not name
Subsystem of MegaModel for ASV00239;seqs=120783;samples=1230 from 2 members (ModelSEED/MicrobiomeNotebooks), a genome-scale metabolic model of an organism or community that the file does not name. It holds 55 reactions and 27 genes.
The model file names no subsystems; reactions are grouped by the subsystem or pathway that their identifiers have in BiGG, VMH, KEGG or MetaCyc, so a group may be only a fragment of its pathway.

reaction | equation | compartment | EC | gene rule | PMID
Acetaldehyde Reversible Transport | Acetaldehyde [extracellular space] <=> Acetaldehyde [cytosol] | several | - | - | -
L-alanyl-L-aspartate transport via ABC system | L-alanyl-L-aspartate [extracellular space] + ATP [cytosol] + H2O [cytosol] => ADP [cytosol] + L-alanyl-L-aspartate [cytosol] + H+ [cytosol] + phosphate [cytosol] | several | - | A4V00_RS12220 or A4V00_RS06145 or A4V00_RS06155 or A4V00_RS06150 or A4V00_RS06165 or A4V00_RS04630 | -
L-alanyl-L-glutamine transport via ABC system | L-alanyl-L-glutamine [extracellular space] + ATP [cytosol] + H2O [cytosol] => ADP [cytosol] + L-alanyl-L-glutamine [cytosol] + H+ [cytosol] + phosphate [cytosol] | several | - | A4V00_RS12220 or A4V00_RS06145 or A4V00_RS06155 or A4V00_RS06150 or A4V00_RS04630 or A4V00_RS06165 | -
L-alanyl-L-glutamate transport via ABC system | L-alanyl-L-glutamate [extracellular space] + ATP [cytosol] + H2O [cytosol] => ADP [cytosol] + L-alanyl-L-glutamate [cytosol] + H+ [cytosol] + phosphate [cytosol] | several | - | A4V00_RS06145 or A4V00_RS12220 or A4V00_RS06155 or A4V00_RS06150 or A4V00_RS06165 or A4V00_RS04630 | -
L-alanylglycine transport via ABC system | L-alanylglycine [extracellular space] + ATP [cytosol] + H2O [cytosol] => ADP [cytosol] + L-alanylglycine [cytosol] + H+ [cytosol] + phosphate [cytosol] | several | - | A4V00_RS12220 or A4V00_RS06145 or A4V00_RS06155 or A4V00_RS06150 or A4V00_RS06165 or A4V00_RS04630 | -
L-alanyl-L-histidine transport via ABC system | L-alanyl-L-histidine [extracellular space] + ATP [cytosol] + H2O [cytosol] => ADP [cytosol] + L-alanyl-L-histidine [cytosol] + H+ [cytosol] + phosphate [cytosol] | several | - | A4V00_RS12220 or A4V00_RS06145 or A4V00_RS06155 or A4V00_RS06150 or A4V00_RS06165 or A4V00_RS04630 | -
L-alanyl-L-leucine transport via ABC system | L-alanyl-L-leucine [extracellular space] + ATP [cytosol] + H2O [cytosol] => ADP [cytosol] + L-alanyl-L-leucine [cytosol] + H+ [cytosol] + phosphate [cytosol] | several | - | A4V00_RS12220 or A4V00_RS06145 or A4V00_RS06155 or A4V00_RS06150 or A4V00_RS04630 or A4V00_RS06165 | -
L-alanyl-L-threonine transport via ABC system | L-alanyl-L-threonine [extracellular space] + ATP [cytosol] + H2O [cytosol] => ADP [cytosol] + L-alanyl-L-threonine [cytosol] + H+ [cytosol] + phosphate [cytosol] | several | - | A4V00_RS12220 or A4V00_RS06145 or A4V00_RS06155 or A4V00_RS06150 or A4V00_RS04630 or A4V00_RS06165 | -
L-Alanine Reversible Transport via Proton Symport | L-alanine [extracellular space] + H+ [extracellular space] <=> L-alanine [cytosol] + H+ [cytosol] | several | - | - | -
Biotin transport via ABC system | Biotin [extracellular space] + ATP [cytosol] + H2O [cytosol] => Biotin [cytosol] + ADP [cytosol] + H+ [cytosol] + phosphate [cytosol] | several | - | A4V00_RS01075 | -
Calcium transport via proton antiport, irreversible | calcium(2+) [extracellular space] + H+ [cytosol] => calcium(2+) [cytosol] + H+ [extracellular space] | several | - | - | -
L-cysteinylglycine transport via ABC system | L-cysteinylglycine [extracellular space] + ATP [cytosol] + H2O [cytosol] => ADP [cytosol] + L-cysteinylglycine [cytosol] + H+ [cytosol] + phosphate [cytosol] | several | - | A4V00_RS12220 or A4V00_RS06145 or A4V00_RS06155 or A4V00_RS06150 or A4V00_RS06165 or A4V00_RS04630 | -
CO2 Transporter via Diffusion | CO2 [extracellular space] <=> CO2 [cytosol] | several | - | - | -
M-diaminopimelic acid ABC transport | meso-2,6-Diaminoheptanedioate [extracellular space] + ATP [cytosol] + H2O [cytosol] => meso-2,6-Diaminoheptanedioate [cytosol] + ADP [cytosol] + H+ [cytosol] + phosphate [cytosol] | several | - | - | -
Fatty acid (dodecanoate) transport via facilitated irreversible diffusion | laurate [extracellular space] <=> laurate [cytosol] | several | - | - | -
Deoxyribose transport via ABC system | 2-deoxy-D-ribose [extracellular space] + ATP [cytosol] + H2O [cytosol] => ADP [cytosol] + 2-deoxy-D-ribose [cytosol] + H+ [cytosol] + phosphate [cytosol] | several | - | unknown gene and A4V00_RS15575 and unknown gene and A4V00_RS15570 | -
ethanol reversible transport via proton symport | Ethanol [extracellular space] + H+ [extracellular space] <=> Ethanol [cytosol] + H+ [cytosol] | several | - | - | -
formate transport in via proton symport | Formate [extracellular space] + H+ [extracellular space] <=> Formate [cytosol] + H+ [cytosol] | several | - | A4V00_RS04790 | -
Glycyl-L-asparagine transport via ABC system | ATP [cytosol] + Glycyl-L-asparagine [extracellular space] + H2O [cytosol] => ADP [cytosol] + Glycyl-L-asparagine [cytosol] + H+ [cytosol] + phosphate [cytosol] | several | - | A4V00_RS12220 or A4V00_RS06145 or A4V00_RS06155 or A4V00_RS06150 or A4V00_RS04630 or A4V00_RS06165 | -
Glycyl-L-aspartate transport via ABC system | ATP [cytosol] + Glycyl-L-aspartate [extracellular space] + H2O [cytosol] => ADP [cytosol] + Glycyl-L-aspartate [cytosol] + H+ [cytosol] + phosphate [cytosol] | several | - | A4V00_RS06145 or A4V00_RS12220 or A4V00_RS06155 or A4V00_RS06150 or A4V00_RS06165 or A4V00_RS04630 | -
Glycyl-L-glutamine transport via ABC system | ATP [cytosol] + Glycyl-L-glutamine [extracellular space] + H2O [cytosol] => ADP [cytosol] + Glycyl-L-glutamine [cytosol] + H+ [cytosol] + phosphate [cytosol] | several | - | A4V00_RS06145 or A4V00_RS12220 or A4V00_RS06155 or A4V00_RS06150 or A4V00_RS04630 or A4V00_RS06165 | -
Glycyl-L-glutamate transport via ABC system | ATP [cytosol] + Glycyl-L-glutamate [extracellular space] + H2O [cytosol] => ADP [cytosol] + Glycyl-L-glutamate [cytosol] + H+ [cytosol] + phosphate [cytosol] | several | - | A4V00_RS06145 or A4V00_RS12220 or A4V00_RS06155 or A4V00_RS06150 or A4V00_RS04630 or A4V00_RS06165 | -
Transport of Glycylleucine by the Apical Pept1 Amino Acid Transporters | Glycylleucine [extracellular space] + H+ [extracellular space] => Glycylleucine [cytosol] + H+ [cytosol] | several | - | A4V00_RS12220 or A4V00_RS06145 or A4V00_RS06155 or A4V00_RS06150 or A4V00_RS06165 or A4V00_RS04630 | -
Hydrolysis of Glycylleucine | Glycylleucine + H2O <=> Glycine + L-leucine | cytosol | 3.4.11.2 | A4V00_RS10270 or A4V00_RS05225 | -
Hydrolysis of Prolylglycine | Glycylproline + H2O <=> L-proline + Glycine | cytosol | 3.4.13.18 | A4V00_RS10270 or A4V00_RS05225 | -
proline transporter | Sodium [extracellular space] + L-proline [extracellular space] <=> Sodium [cytosol] + L-proline [cytosol] | several | - | A4V00_RS07515 | -
Glycyl-L-methionine transport via ABC system | ATP [cytosol] + Glycyl-L-methionine [extracellular space] + H2O [cytosol] => ADP [cytosol] + Glycyl-L-methionine [cytosol] + H+ [cytosol] + phosphate [cytosol] | several | - | A4V00_RS12220 or A4V00_RS06145 or A4V00_RS06155 or A4V00_RS06150 or A4V00_RS04630 or A4V00_RS06165 | -
Glycyl-L-phenylalanine transport via ABC system | ATP [cytosol] + Glycylphenylalanine [extracellular space] + H2O [cytosol] => ADP [cytosol] + Glycylphenylalanine [cytosol] + H+ [cytosol] + phosphate [cytosol] | several | - | A4V00_RS12220 or A4V00_RS06145 or A4V00_RS06155 or A4V00_RS06150 or A4V00_RS06165 or A4V00_RS04630 | -
Glycyl-L-proline transport via ABC system | ATP [cytosol] + Glycylproline [extracellular space] + H2O [cytosol] => ADP [cytosol] + Glycylproline [cytosol] + H+ [cytosol] + phosphate [cytosol] | several | - | A4V00_RS06145 or A4V00_RS12220 or A4V00_RS06155 or A4V00_RS06150 or A4V00_RS06165 or A4V00_RS04630 | -
H2O Transport via Diffusion | H2O [extracellular space] <=> H2O [cytosol] | several | - | - | -
Mercury (Hg+2) ABC transporter | Hg2+ [cytosol] + ATP [cytosol] + H2O [cytosol] => ADP [cytosol] + H+ [cytosol] + Hg2+ [extracellular space] + phosphate [cytosol] | several | - | A4V00_RS10670 or A4V00_RS14485 | -
Hypoxanthine Transport | Hypoxanthine [extracellular space] <=> Hypoxanthine [cytosol] | several | - | A4V00_RS10795 | -
L-methionyl-L-alanine transport via ABC system | ATP [cytosol] + H2O [cytosol] + L-methionyl-L-alanine [extracellular space] => ADP [cytosol] + H+ [cytosol] + L-methionyl-L-alanine [cytosol] + phosphate [cytosol] | several | - | A4V00_RS06145 or A4V00_RS12220 or A4V00_RS06155 or A4V00_RS06150 or A4V00_RS06165 or A4V00_RS04630 | -
Menaquinone secretion (menaquinone 7) | Menaquinone 7 [extracellular space] => Menaquinone 7 [cytosol] | several | - | - | -
Sodium Proton Antiporter (H:Na Is 1:1) | Sodium [cytosol] + H+ [extracellular space] <=> H+ [cytosol] + Sodium [extracellular space] | several | - | A4V00_RS00765 or A4V00_RS10345 or (A4V00_RS04100 and (A4V00_RS10345 or A4V00_RS00765)) | -
Transport of Ammonium ion | Ammonium [extracellular space] <=> Ammonium [cytosol] | several | 3.2.1.18 | - | -
O2 transport in via diffusion | O2 [extracellular space] => O2 [cytosol] | several | - | - | -
Lead (Pb+2) ABC transporter | Lead [cytosol] + ATP [cytosol] + H2O [cytosol] => ADP [cytosol] + H+ [cytosol] + Lead [extracellular space] + phosphate [cytosol] | several | - | A4V00_RS10670 or A4V00_RS14485 | -
PIt7ir | 3 Sodium [extracellular space] + phosphate [extracellular space] => 3 Sodium [cytosol] + phosphate [cytosol] | several | - | A4V00_RS13005 | -
Pantothenate sodium symporter | Sodium [extracellular space] + (R)-Pantothenate [extracellular space] => Sodium [cytosol] + (R)-Pantothenate [cytosol] | several | - | - | -
D-ribose transport out via ABC system | ATP [cytosol] + H2O [cytosol] + D-ribose [cytosol] => ADP [cytosol] + H+ [cytosol] + phosphate [cytosol] + D-ribose [extracellular space] | several | - | unknown gene and A4V00_RS15575 and unknown gene and A4V00_RS15570 | -
riboflavin transport in via proton symport reversible | H+ [extracellular space] + Riboflavin [extracellular space] <=> H+ [cytosol] + Riboflavin [cytosol] | several | - | A4V00_RS15395 | -
Siroheme transport via ABC system | ATP [cytosol] + H2O [cytosol] + Siroheme [extracellular space] => Siroheme [cytosol] + ADP [cytosol] + H+ [cytosol] + phosphate [cytosol] | several | - | - | -
stachyose transport via ABC system (import) | ATP [cytosol] + H2O [cytosol] + Stachyose [extracellular space] => ADP [cytosol] + H+ [cytosol] + phosphate [cytosol] + Stachyose [cytosol] | several | - | - | -
Thymidine Transport in via Proton Symport Reversible | H+ [extracellular space] + Thymidine [extracellular space] <=> Thymidine [cytosol] + H+ [cytosol] | several | - | - | -
Thiamine Transport in via Proton Antiport | H+ [cytosol] + Thiamin [extracellular space] <=> Thiamin [cytosol] + H+ [extracellular space] | several | - | - | -
uracil transport in via proton symport reversible | H+ [extracellular space] + uracil [extracellular space] <=> H+ [cytosol] + uracil [cytosol] | several | - | A4V00_RS13680 | -
Y+Lat2 Utilized Transport | L-arginine [extracellular space] + Ornithine [cytosol] <=> L-arginine [cytosol] + Ornithine [extracellular space] | several | - | A4V00_RS15385 | -
Major Facilitator(MFS) TCDB:2.A.1.14.6 | Chloride [extracellular space] <=> Chloride [cytosol] | several | - | - | -
1,2 diacylglycerol transport (extracellular to cytoplasm, n-C18:0) | 1,2-Diacyl-sn-glycerol (dioctadecanoyl, n-C18:0) [extracellular space] => 1,2-Diacyl-sn-glycerol (dioctadecanoyl, n-C18:0) [cytosol] | several | - | - | -
Pantothenate transport via ECF transporter | ATP [cytosol] + H2O [cytosol] + (R)-Pantothenate [extracellular space] => ADP [cytosol] + H+ [cytosol] + phosphate [cytosol] + (R)-Pantothenate [cytosol] | several | - | - | -
potassium transport via uniport reversible (facilitated diffusion) | potassium [extracellular space] <=> potassium [cytosol] | several | - | - | -
potassium proton antiporter irreversible | H+ [extracellular space] + potassium [cytosol] => H+ [cytosol] + potassium [extracellular space] | several | - | A4V00_RS09890 or A4V00_RS04640 or A4V00_RS12405 or A4V00_RS04645 | -
Uptake of Nicotinic Acid | Nicotinate [extracellular space] => Nicotinate [cytosol] | several | - | - | -
Nicotinic acid transport by proton symport reversible | H+ [cytosol] + Nicotinate [cytosol] <=> H+ [extracellular space] + Nicotinate [extracellular space] | several | - | - | -

Genes: A4V00_RS12220, A4V00_RS06145, A4V00_RS06155, A4V00_RS06150, A4V00_RS06165, A4V00_RS04630, A4V00_RS01075, A4V00_RS15575, A4V00_RS15570, A4V00_RS04790, A4V00_RS10270, A4V00_RS05225, A4V00_RS10670, A4V00_RS14485, A4V00_RS10795, A4V00_RS09890, A4V00_RS04640, A4V00_RS12405, A4V00_RS04645, A4V00_RS00765, A4V00_RS10345, A4V00_RS04100, A4V00_RS13005, A4V00_RS07515, A4V00_RS15395, A4V00_RS13680, A4V00_RS15385